One subsystem of Methanosarcina_barkeri_str._fusaro_SEED_model (yw595/SEED), a genome-scale metabolic model of Methanosarcina barkeri str. Fusaro: 8 reactions and 6 genes.
The model file names no subsystems; reactions are grouped by the subsystem or pathway that their identifiers have in BiGG, VMH, KEGG or MetaCyc, so a group may be only a fragment of its pathway.

1. ATP:NAD+ 2'-phosphotransferase, EC 2.7.1.23
   ATP + NAD => NADP + ADP  (cytosol)
   Genes: MBd1783

2. ATP:nicotinamide-nucleotide adenylyltransferase, EC 2.7.7.18
   ATP + Nicotinamide ribonucleotide => NAD + PPi  (cytosol)
   Genes: MBd3155

3. quinolinate synthase, EC 2.5.1.72
   Glycerone-phosphate + Iminoaspartate => 2 H2O + Phosphate + H+ + Quinolinate  (cytosol)
   Genes: MBd0933orMBd2955

4. Nicotinate-nucleotide:pyrophosphate phosphoribosyltransferase, EC 2.4.2.19
   2 H+ + PRPP + Quinolinate => CO2 + PPi + Nicotinate ribonucleotide  (cytosol)
   Genes: MBd2798orMBd3974

5. Nicotinate D-ribonucleotide:pyrophosphate phosphoribosyltransferase, EC 2.4.2.11
   PPi + Nicotinate ribonucleotide <=> H+ + PRPP + Niacin  (cytosol)
   Genes: MBd2708

6. ATP:nicotinamide-nucleotide adenylyltransferase, EC 2.7.7.18
   ATP + Nicotinate ribonucleotide => PPi + Deamido-NAD  (cytosol)
   Genes: MBd3155

7. Deamino-NAD+:ammonia ligase (AMP-forming), EC 6.3.1.5, 6.3.5.1
   ATP + NH3 + Deamido-NAD => NAD + PPi + AMP  (cytosol)
   Genes: MBd3162orMBd1052

8. Deamido-NAD+:L-glutamine amido-ligase (AMP-forming), EC 6.3.5.1
   H2O + ATP + L-Glutamine + Deamido-NAD => NAD + PPi + AMP + L-Glutamate  (cytosol)
   Genes: MBd3162orMBd1052

Genes: MBd1783, MBd3162orMBd1052, MBd2708, MBd3155, MBd2798orMBd3974, MBd0933orMBd2955

Subsystem: Nicotinate and nicotinamide metabolism